One subsystem of filtered-Reactions.tbl (DriesClose/Validation-PaRMMoSaHN), a genome-scale metabolic model of an organism or community that the file does not name: 5 reactions and 3 genes.

1. glutathione:NAD+ oxidoreductase, EC 1.8.1.7, 1.6.4.2
   NAD + 2 GSH <-> H+ + NADH + Oxidized glutathione  (cytosol)
   Genes: EABAIN_00225 or EABAIN_11385

2. glutathione:NADP+ oxidoreductase, EC 1.8.1.7, 1.6.4.2
   2 GSH + NADP <-> H+ + Oxidized glutathione + NADPH  (cytosol)
   Genes: EABAIN_00225 or EABAIN_11385

3. Glutathione:hydrogen-peroxide oxidoreductase, EC 1.11.1.9
   2 GSH + H2O2 -> 2 H2O + Oxidized glutathione  (cytosol)
   Genes: EABAIN_07315

4. Glutathione: 5-HPETE oxidoreductase, EC 1.11.1.9
   2 GSH + 5(S)-HPETE -> H2O + Oxidized glutathione + 5-HETE  (cytosol)
   Genes: EABAIN_07315

5. Glutathione: 15-HPETE oxidoreductase, EC 1.11.1.9
   2 GSH + 15(S)-HPETE -> H2O + Oxidized glutathione + 15(S)-HETE  (cytosol)
   Genes: EABAIN_07315

Genes: EABAIN_00225, EABAIN_11385, EABAIN_07315

Subsystem: glutathione-peroxide redox reactions